Vitamin A metabolism in Enterococcus faecalis TX1341
Subsystem of AGORA2 Enterococcus faecalis TX1341, a genome-scale metabolic model of Enterococcus faecalis TX1341, version 2.01. It holds 4 reactions and 8 genes.

1. Retinol Dehydrogenase (All-Trans), EC 1.1.1.1, 1.1.1.105
   NAD+ + All-trans-Retinol ⇌ H+ + NADH + All-trans-Retinal  (cytosol)
   Genes: WP_002410646.1 or HMPREF9517_RS05545 or HMPREF9517_RS13385 or HMPREF9517_RS10605 or WP_002410171.1
   Rhea 21287; KEGG R02124; MetaNetX MNXR103439

2. Retinol Isomerase (11-Cis), EC 5.2.1.7
   All-trans-Retinol ⇌ 11-cis-retinol  (cytosol)
   Genes: WP_002362045.1
   MetaNetX MNXR104002

3. Long-Chain-Alcohol O-Fatty-Acyltransferase, EC 2.3.1.75, 2.3.1.76, 2.3.1.135
   Palmitoyl-CoA (n-C16:0CoA) + 11-cis-retinol ⇌ 11-Cis-Retinyl-Palmitate + CoA  (cytosol)
   Genes: WP_002355836.1 or HMPREF9517_RS10360
   KEGG R08381

4. Acyl-CoA:retinol O-acyltransferase
   Acyl coenzyme A + All-trans-Retinol ⇌ Retinyl Ester + CoA + H+  (cytosol)
   Genes: HMPREF9517_RS10360 or WP_002355836.1

Genes: WP_002355836.1, HMPREF9517_RS10360, WP_002410646.1, HMPREF9517_RS05545, HMPREF9517_RS13385, HMPREF9517_RS10605, WP_002410171.1, WP_002362045.1